Metabolite Repair in Escherichia coli (genome 562.13754)
Subsystem of BiGGr 562_13754, a genome-scale metabolic model of Escherichia coli (genome 562.13754). It holds 8 reactions and 2 genes.
The model file names no subsystems; reactions are grouped by the subsystem or pathway that their identifiers have in BiGG, VMH, KEGG or MetaCyc, so a group may be only a fragment of its pathway.

1. NADPHX dehydratase
   ADP(3-) + (S)-NADPHX(4-) → adenosine 5'-monophosphate(2-) + hydron + NADPH(4-) + hydrogenphosphate  (cytosol)
   Genes: FLPILCDE_00169

2. NADPH hydratase
   water + NADPH(4-) → (R)-NADPHX(4-)  (cytosol)
   Genes: FLPILCDE_02177

3. NADPHX epimerase
   (R)-NADPHX(4-) ⇌ (S)-NADPHX(4-)  (cytosol)
   Genes: FLPILCDE_00169

4. NADPH hydratase
   water + NADPH(4-) → (S)-NADPHX(4-)  (cytosol)
   Genes: FLPILCDE_02177

5. NADH hydratase
   water + NADH(2-) → (R)-NADHX(2-)  (cytosol)
   Genes: FLPILCDE_02177

6. NADHX epimerase
   (S)-NADHX(2-) ⇌ (R)-NADHX(2-)  (cytosol)
   Genes: FLPILCDE_00169

7. NADHX dehydratase
   ADP(3-) + (S)-NADHX(2-) → adenosine 5'-monophosphate(2-) + hydron + NADH(2-) + hydrogenphosphate  (cytosol)
   Genes: FLPILCDE_00169

8. NADH hydratase
   water + NADH(2-) → (S)-NADHX(2-)  (cytosol)
   Genes: FLPILCDE_02177